A KEGG organism pathway
Organism: Helicobacter pylori F57 (Prokaryotes > Bacteria > Campylobacterota > Helicobacter)
The steps and any description are KEGG's general ones. This genome's genes are matched to them by orthology.

Reactions
- 2-Hydroxymuconate <=> gamma-Oxalocrotonate (R03966, EC 5.3.2.6). Catalysed by 4-oxalocrotonate tautomerase: HPF57_0933.
- 2-Hydroxy-5-methyl-cis,cis-muconate <=> 2-Oxo-5-methyl-cis-muconate (R05389, EC 5.3.2.6). Catalysed by 4-oxalocrotonate tautomerase: HPF57_0933.
- Phenol => 4-Hydroxybenzoate. 4-Hydroxybenzoate <=> Phenol + CO2 (R01238, EC 4.1.1.61). Catalysed by flavin prenyltransferase: ubiD (HPF57_1391).

This pathway is Degradation of aromatic compounds - Helicobacter pylori F57.
KEGG pathway hex01220
Class: Pathway map

Microorganisms are known to be capable of degrading diverse chemical substances including man-made chemicals in the environment that are mostly aromatic compounds. This diagram illustrates combination patterns of reaction modules for biodegradation of aromatic compounds, consisting of three main types of ring dihydroxylation modules, followed by meta- or ortho-cleavage modules, together with an optional preprocessing module for converting methyl group to carboxyl group on the aromatic ring.
